Path2Models BMID000000140532: Polycyclic aromatic hydrocarbon degradation
Organism: Beijerinckia indica subsp. indica (strain ATCC 9039 / DSM 1715 / NCIB 8712)
2 reactions and 1 gene.
The model assigns no subsystems; reactions are grouped by the KEGG pathway of their KEGG reaction, so a group may be only a fragment of its pathway. Arrows are two-way because the pipeline did not curate directions.

- 2 H(+) + NADH(2-) + salicylate + dioxygen ⇌ CO(2) + catechol + H2O + NAD(+) in the intracellular. salicylate,NADH:oxygen oxidoreductase (1-hydroxylating, decarboxylating) (EC 1.14.13.1), encoded by Bind_0923. KEGG R00818.
- 2 H(+) + NADH(2-) + 1-hydroxy-2-naphthoate + dioxygen ⇌ CO(2) + H2O + NAD(+) + naphthalene-1,2-diol in the intracellular. 1-hydroxy-2-naphthoate,NADH:oxygen oxidoreductase (2-hydroxylating, decarboxylating) (EC 1.14.13.1, 1.14.13.135), encoded by Bind_0923. KEGG R05632.